Pathway: 2-Oxocarboxylic acid metabolism - Pantoea phytobeneficialis
KEGG pathway ppho01210
Organism: Pantoea phytobeneficialis (Prokaryotes > Bacteria > Enterobacteria > Pantoea)
Projected from a reference pathway through KEGG orthologs, so not all of it need apply to this organism.
Class: Pathway map

[Valine/isoleucine biosynthesis, pyruvate => valine / 2-oxobutanoate => isoleucine (module M00019, complete in this genome)]
Step 1: Pyruvate => (S)-2-Acetolactate. (S)-2-Acetolactate + CO2 <=> 2 Pyruvate (R00226, EC 2.2.1.6). Catalysed by acetolactate synthase I/II/III large subunit: CTZ24_03425, CTZ24_19520; acetolactate synthase I/III small subunit: CTZ24_03430; acetolactate synthase II small subunit: CTZ24_19515.
Step 2: (S)-2-Acetolactate <=> 3-Hydroxy-3-methyl-2-oxobutanoic acid (R05071, EC 1.1.1.86). Catalysed by ketol-acid reductoisomerase: CTZ24_19490.
Step 3: 3-Hydroxy-3-methyl-2-oxobutanoic acid => (R)-2,3-Dihydroxy-3-methylbutanoate. (R)-2,3-Dihydroxy-3-methylbutanoate + NADP+ <=> 3-Hydroxy-3-methyl-2-oxobutanoic acid + NADPH + H+ (R04440, EC 1.1.1.86). Catalysed by ketol-acid reductoisomerase: CTZ24_19490.
- Alternative to steps 2-3: (S)-2-Acetolactate => (R)-2,3-Dihydroxy-3-methylbutanoate. (R)-2,3-Dihydroxy-3-methylbutanoate + NADP+ <=> (S)-2-Acetolactate + NADPH + H+ (R04439, EC 1.1.1.86). Catalysed by ketol-acid reductoisomerase: CTZ24_19490.
Step 4: (R)-2,3-Dihydroxy-3-methylbutanoate => 3-Methyl-2-oxobutanoic acid. (R)-2,3-Dihydroxy-3-methylbutanoate <=> 3-Methyl-2-oxobutanoic acid + H2O (R04441, EC 4.2.1.9). Catalysed by dihydroxy-acid dehydratase: CTZ24_19505.
Step 5: 3-Methyl-2-oxobutanoic acid <=> L-Valine. L-Valine + 2-Oxoglutarate <=> 3-Methyl-2-oxobutanoic acid + L-Glutamate (R01214, EC 2.6.1.42). Catalysed by branched-chain amino acid aminotransferase: CTZ24_19510.
Step 6: New starting compound: 2-Oxobutanoate => (S)-2-Aceto-2-hydroxybutanoate. Pyruvate + 2-Oxobutanoate <=> (S)-2-Aceto-2-hydroxybutanoate + CO2 (R08648, EC 2.2.1.6). Catalysed by acetolactate synthase I/II/III large subunit: CTZ24_03425, CTZ24_19520; acetolactate synthase I/III small subunit: CTZ24_03430; acetolactate synthase II small subunit: CTZ24_19515.
Step 7: (S)-2-Aceto-2-hydroxybutanoate <=> (R)-3-Hydroxy-3-methyl-2-oxopentanoate (R05069, EC 1.1.1.86). Catalysed by ketol-acid reductoisomerase: CTZ24_19490.
Step 8: (R)-3-Hydroxy-3-methyl-2-oxopentanoate => (R)-2,3-Dihydroxy-3-methylpentanoate. (R)-2,3-Dihydroxy-3-methylpentanoate + NADP+ <=> (R)-3-Hydroxy-3-methyl-2-oxopentanoate + NADPH + H+ (R05068, EC 1.1.1.86). Catalysed by ketol-acid reductoisomerase: CTZ24_19490.
Step 9: (R)-2,3-Dihydroxy-3-methylpentanoate => (S)-3-Methyl-2-oxopentanoic acid. (R)-2,3-Dihydroxy-3-methylpentanoate <=> (S)-3-Methyl-2-oxopentanoic acid + H2O (R05070, EC 4.2.1.9). Catalysed by dihydroxy-acid dehydratase: CTZ24_19505.
Step 10: (S)-3-Methyl-2-oxopentanoic acid <=> L-Isoleucine. L-Isoleucine + 2-Oxoglutarate <=> (S)-3-Methyl-2-oxopentanoic acid + L-Glutamate (R02199, EC 2.6.1.42). Catalysed by branched-chain amino acid aminotransferase: CTZ24_19510.

[Citrate cycle, first carbon oxidation, oxaloacetate => 2-oxoglutarate (module M00010, complete in this genome)]
Step 1: Oxaloacetate + Acetyl-CoA => Citrate. Citrate + CoA <=> Acetyl-CoA + H2O + Oxaloacetate (R00351, EC 2.3.3.1). Catalysed by citrate synthase: gltA (CTZ24_05755).
Step 2: Citrate => Isocitrate. Citrate <=> cis-Aconitate + H2O (R01325, EC 4.2.1.3). Catalysed by aconitate hydratase 2 / 2-methylisocitrate dehydratase: acnB (CTZ24_03630); aconitate hydratase A / 2-methylisocitrate dehydratase: acnA (CTZ24_10840). Then: Isocitrate <=> cis-Aconitate + H2O (R01900, EC 4.2.1.3). Catalysed by aconitate hydratase 2 / 2-methylisocitrate dehydratase: acnB; aconitate hydratase A / 2-methylisocitrate dehydratase: acnA. Alternatively: Citrate <=> Isocitrate (R01324, EC 4.2.1.3). Catalysed by aconitate hydratase 2 / 2-methylisocitrate dehydratase: acnB; aconitate hydratase A / 2-methylisocitrate dehydratase: acnA.
Step 3: Isocitrate => 2-Oxoglutarate. Isocitrate + NADP+ <=> Oxalosuccinate + NADPH + H+ (R01899, EC 1.1.1.42). Catalysed by isocitrate dehydrogenase: CTZ24_08135. Then: Oxalosuccinate <=> 2-Oxoglutarate + CO2 (R00268, EC 1.1.1.42). Catalysed by isocitrate dehydrogenase: CTZ24_08135. Alternatively: Isocitrate + NADP+ <=> 2-Oxoglutarate + CO2 + NADPH + H+ (R00267, EC 1.1.1.42). Catalysed by isocitrate dehydrogenase: CTZ24_08135.

[Ornithine biosynthesis, glutamate => ornithine (module M00028, complete in this genome)]
Step 1: L-Glutamate => N-Acetyl-L-glutamate. Acetyl-CoA + L-Glutamate <=> CoA + N-Acetyl-L-glutamate (R00259, EC 2.3.1.1). Catalysed by amino-acid N-acetyltransferase: CTZ24_12865.
Step 2: N-Acetyl-L-glutamate => N-Acetyl-L-glutamate 5-phosphate. ATP + N-Acetyl-L-glutamate <=> ADP + N-Acetyl-L-glutamate 5-phosphate (R02649, EC 2.7.2.8). Catalysed by acetylglutamate kinase: argB (CTZ24_19605).
Step 3: N-Acetyl-L-glutamate 5-phosphate => N-Acetyl-L-glutamate 5-semialdehyde. N-Acetyl-L-glutamate 5-semialdehyde + Orthophosphate + NADP+ <=> N-Acetyl-L-glutamate 5-phosphate + NADPH + H+ (R03443, EC 1.2.1.38). Catalysed by N-acetyl-gamma-glutamyl-phosphate reductase: CTZ24_19610.
Step 4: N-Acetyl-L-glutamate 5-semialdehyde => N-Acetylornithine. N-Acetylornithine + 2-Oxoglutarate <=> N-Acetyl-L-glutamate 5-semialdehyde + L-Glutamate (R02283, EC 2.6.1.11). Catalysed by acetylornithine/N-succinyldiaminopimelate aminotransferase: CTZ24_18690.
Step 5: N-Acetylornithine => L-Ornithine. N-Acetylornithine + H2O <=> Acetate + L-Ornithine (R00669, EC 3.5.1.16). Catalysed by acetylornithine deacetylase: CTZ24_19615, argE (CTZ24_21340), CTZ24_26250.

[Leucine biosynthesis, 2-oxoisovalerate => 2-oxoisocaproate (module M00432, complete in this genome)]
Step 1: 3-Methyl-2-oxobutanoic acid + Acetyl-CoA => alpha-Isopropylmalate. alpha-Isopropylmalate + CoA <=> Acetyl-CoA + 3-Methyl-2-oxobutanoic acid + H2O (R01213, EC 2.3.3.13). Catalysed by 2-isopropylmalate synthase: CTZ24_03420, leuA (CTZ24_09450).
Step 2: alpha-Isopropylmalate => (2R,3S)-3-Isopropylmalate. alpha-Isopropylmalate <=> 2-Isopropylmaleate + H2O (R03968, EC 4.2.1.33). Catalysed by 3-isopropylmalate/(R)-2-methylmalate dehydratase large subunit: leuC (CTZ24_03410); 3-isopropylmalate/(R)-2-methylmalate dehydratase small subunit: leuD (CTZ24_03405). Then: (2R,3S)-3-Isopropylmalate <=> 2-Isopropylmaleate + H2O (R04001, EC 4.2.1.33). Catalysed by 3-isopropylmalate/(R)-2-methylmalate dehydratase large subunit: leuC; 3-isopropylmalate/(R)-2-methylmalate dehydratase small subunit: leuD.
Step 3: (2R,3S)-3-Isopropylmalate => 4-Methyl-2-oxopentanoate. (2R,3S)-3-Isopropylmalate + NAD+ <=> (2S)-2-Isopropyl-3-oxosuccinate + NADH + H+ (R04426, EC 1.1.1.85). Catalysed by 3-isopropylmalate dehydrogenase: leuB (CTZ24_03415). Then: 4-Methyl-2-oxopentanoate + CO2 <=> (2S)-2-Isopropyl-3-oxosuccinate (R01652). Non-enzymatic.

[Pyruvate oxidation, pyruvate => acetyl-CoA (module M00307, complete in this genome)]
Step 1: Pyruvate + Thiamin diphosphate => 2-(alpha-Hydroxyethyl)thiamine diphosphate. Pyruvate + Thiamin diphosphate <=> 2-(alpha-Hydroxyethyl)thiamine diphosphate + CO2 (R00014, EC 1.2.4.1, 2.2.1.6). Catalysed by pyruvate dehydrogenase E1 component: aceE (CTZ24_03605); acetolactate synthase I/II/III large subunit: CTZ24_03425, CTZ24_19520; acetolactate synthase I/III small subunit: CTZ24_03430; acetolactate synthase II small subunit: CTZ24_19515.
Step 2: 2-(alpha-Hydroxyethyl)thiamine diphosphate + Enzyme N6-(lipoyl)lysine <=> [Dihydrolipoyllysine-residue acetyltransferase] S-acetyldihydrolipoyllysine + Thiamin diphosphate (R03270, EC 1.2.4.1). Catalysed by pyruvate dehydrogenase E1 component: aceE.
Step 3: [Dihydrolipoyllysine-residue acetyltransferase] S-acetyldihydrolipoyllysine => Acetyl-CoA + Enzyme N6-(dihydrolipoyl)lysine. Acetyl-CoA + Enzyme N6-(dihydrolipoyl)lysine <=> CoA + [Dihydrolipoyllysine-residue acetyltransferase] S-acetyldihydrolipoyllysine (R02569, EC 2.3.1.12). Catalysed by pyruvate dehydrogenase E2 component (dihydrolipoyllysine-residue acetyltransferase): aceF (CTZ24_03610).
- Alternative to steps 1-3: Pyruvate => Acetyl-CoA. Pyruvate + CoA + NAD+ <=> Acetyl-CoA + CO2 + NADH + H+ (R00209, EC 1.2.1.104). Catalysed by pyruvate dehydrogenase E1 component: aceE; dihydrolipoyl dehydrogenase: lpdA (CTZ24_03615); pyruvate dehydrogenase E2 component (dihydrolipoyllysine-residue acetyltransferase): aceF. Alternatively: 2 Reduced ferredoxin + Acetyl-CoA + CO2 + 2 H+ <=> 2 Oxidized ferredoxin + Pyruvate + CoA (R01196, EC 1.2.7.1). Catalysed by pyruvate-ferredoxin/flavodoxin oxidoreductase: nifJ (CTZ24_10605), nifJ (CTZ24_25080). Alternatively: Pyruvate + CoA + Oxidized flavodoxin <=> Acetyl-CoA + CO2 + Reduced flavodoxin (R10866, EC 1.2.8.1). Catalysed by pyruvate-ferredoxin/flavodoxin oxidoreductase: nifJ.
Step 4: Enzyme N6-(dihydrolipoyl)lysine => Enzyme N6-(lipoyl)lysine. Enzyme N6-(dihydrolipoyl)lysine + NAD+ <=> Enzyme N6-(lipoyl)lysine + NADH + H+ (R07618, EC 1.8.1.4). Catalysed by dihydrolipoyl dehydrogenase: lpdA.

[Ectoine biosynthesis, aspartate => ectoine (module M00033, partly present)]
Step 1: L-Aspartate => 4-Phospho-L-aspartate. ATP + L-Aspartate <=> ADP + 4-Phospho-L-aspartate (R00480, EC 2.7.2.4). Catalysed by aspartate kinase: CTZ24_01295.
Step 2: 4-Phospho-L-aspartate => L-Aspartate 4-semialdehyde. L-Aspartate 4-semialdehyde + Orthophosphate + NADP+ <=> 4-Phospho-L-aspartate + NADPH + H+ (R02291, EC 1.2.1.11). Catalysed by aspartate-semialdehyde dehydrogenase: asd (CTZ24_01315), asd (CTZ24_24490).
Step 3: L-Aspartate 4-semialdehyde => L-2,4-Diaminobutanoate. L-Glutamate + L-Aspartate 4-semialdehyde <=> 2-Oxoglutarate + L-2,4-Diaminobutanoate (R06977, EC 2.6.1.76). Catalysed by diaminobutyrate-2-oxoglutarate transaminase: CTZ24_21680.
Step 4: L-2,4-Diaminobutanoate => N(gamma)-Acetyldiaminobutyrate. Reaction R06978. No gene is listed for this step.
Step 5: N(gamma)-Acetyldiaminobutyrate => Ectoine. Reaction R06979. No gene is listed for this step.

[Isoleucine biosynthesis, pyruvate => 2-oxobutanoate (module M00535, partly present)]
Step 1: Pyruvate => (R)-2-Methylmalate. Reaction R07399. No gene is listed for this step.
Step 2: (R)-2-Methylmalate => 2-Methylmaleate. (R)-2-Methylmalate <=> 2-Methylmaleate + H2O (R03896, EC 4.2.1.35). Catalysed by 3-isopropylmalate/(R)-2-methylmalate dehydratase large subunit: leuC; 3-isopropylmalate/(R)-2-methylmalate dehydratase small subunit: leuD.
Step 3: 2-Methylmaleate => D-erythro-3-Methylmalate. 2-Methylmaleate + H2O <=> D-erythro-3-Methylmalate (R03898, EC 4.2.1.35). Catalysed by 3-isopropylmalate/(R)-2-methylmalate dehydratase large subunit: leuC; 3-isopropylmalate/(R)-2-methylmalate dehydratase small subunit: leuD.
Step 4: D-erythro-3-Methylmalate => 2-Oxobutanoate. 2-Oxobutanoate + CO2 + NADH + H+ <=> D-erythro-3-Methylmalate + NAD+ (R00994, EC 1.1.1.85). Catalysed by 3-isopropylmalate dehydrogenase: leuB.

[Further reactions]
- 2-Oxoglutarate <=> L-Glutamate. L-Alanine + 2-Oxoglutarate <=> Pyruvate + L-Glutamate (R00258, EC 2.6.1.2). Catalysed by alanine-synthesizing transaminase: CTZ24_14930.
- Links 2-Oxoglutarate + L-Phenylalanine and L-Glutamate + Phenylpyruvate. L-Phenylalanine + 2-Oxoglutarate <=> Phenylpyruvate + L-Glutamate (R00694, EC 2.6.1.1). Catalysed by aspartate aminotransferase: CTZ24_02095, CTZ24_22105, CTZ24_22515; aspartate aminotransferase: CTZ24_06925.
- Links 2-Oxoglutarate + L-Tyrosine and L-Glutamate + 3-(4-Hydroxyphenyl)pyruvate. L-Tyrosine + 2-Oxoglutarate <=> 3-(4-Hydroxyphenyl)pyruvate + L-Glutamate (R00734, EC 2.6.1.1). Catalysed by aspartate aminotransferase: CTZ24_02095, CTZ24_22105, CTZ24_22515; aspartate aminotransferase: CTZ24_06925.
- 2-Oxoglutarate => Succinyl-CoA. 2-Oxoglutarate + CoA + NAD+ <=> Succinyl-CoA + CO2 + NADH + H+ (R08549, EC 1.2.1.105). Catalysed by 2-oxoglutarate dehydrogenase E1 component: CTZ24_05780; dihydrolipoyl dehydrogenase: lpdA; 2-oxoglutarate dehydrogenase E2 component (dihydrolipoamide succinyltransferase): CTZ24_05785.
- 2-Oxoadipate => Glutaryl-CoA. 2-Oxoadipate + CoA + NAD+ <=> Glutaryl-CoA + CO2 + NADH + H+ (R01933, EC 1.2.1.-). Catalysed by dihydrolipoyl dehydrogenase: lpdA; 2-oxoglutarate dehydrogenase E2 component (dihydrolipoamide succinyltransferase): CTZ24_05785.
- 3-Methyl-2-oxobutanoic acid => 2-Methylpropanoyl-CoA. 3-Methyl-2-oxobutanoic acid + CoA + NAD+ <=> 2-Methylpropanoyl-CoA + CO2 + NADH + H+ (R01210, EC 1.2.1.25). Catalysed by dihydrolipoyl dehydrogenase: lpdA.
- 2-Oxobutanoate <=> (S)-2-Aminobutanoate. (S)-2-Aminobutanoate + 2-Oxoglutarate <=> 2-Oxobutanoate + L-Glutamate (R10991, EC 2.6.1.42). Catalysed by branched-chain amino acid aminotransferase: CTZ24_19510.
- (S)-3-Methyl-2-oxopentanoic acid => (S)-2-Methylbutanoyl-CoA. (S)-3-Methyl-2-oxopentanoic acid + CoA + NAD+ <=> (S)-2-Methylbutanoyl-CoA + CO2 + NADH + H+ (R03171, EC 1.2.1.25). Catalysed by dihydrolipoyl dehydrogenase: lpdA.
- Oxaloacetate <=> L-Aspartate. L-Aspartate + 2-Oxoglutarate <=> Oxaloacetate + L-Glutamate (R00355, EC 2.6.1.1). Catalysed by aspartate aminotransferase: CTZ24_02095, CTZ24_22105, CTZ24_22515; aspartate aminotransferase: CTZ24_06925.
- alpha-Isopropylmalate => (2R,3S)-3-Isopropylmalate. (2R,3S)-3-Isopropylmalate <=> alpha-Isopropylmalate (R10170, EC 4.2.1.33). Catalysed by 3-isopropylmalate/(R)-2-methylmalate dehydratase large subunit: leuC; 3-isopropylmalate/(R)-2-methylmalate dehydratase small subunit: leuD.
- (2R,3S)-3-Isopropylmalate => 4-Methyl-2-oxopentanoate. (2R,3S)-3-Isopropylmalate + NAD+ <=> 4-Methyl-2-oxopentanoate + CO2 + NADH + H+ (R10052, EC 1.1.1.85). Catalysed by 3-isopropylmalate dehydrogenase: leuB.
- 4-Methyl-2-oxopentanoate <=> L-Leucine. L-Leucine + 2-Oxoglutarate <=> 4-Methyl-2-oxopentanoate + L-Glutamate (R01090, EC 2.6.1.42). Catalysed by branched-chain amino acid aminotransferase: CTZ24_19510.
- 4-Methyl-2-oxopentanoate => 3-Methylbutanoyl-CoA. 4-Methyl-2-oxopentanoate + CoA + NAD+ <=> 3-Methylbutanoyl-CoA + CO2 + NADH + H+ (R01651, EC 1.2.1.25). Catalysed by dihydrolipoyl dehydrogenase: lpdA.
- 2-(2'-Methylthio)ethylmalic acid <=> 3-(2'-Methylthio)ethylmalic acid (R08620, EC 4.2.1.170). Catalysed by 3-isopropylmalate/(R)-2-methylmalate dehydratase large subunit: leuC.
- Links 2-Oxo-5-methylthiopentanoic acid and Homomethionine. 2-Oxo-5-methylthiopentanoic acid + L-Amino acid <=> Homomethionine + 2-Oxo acid (R08622, EC 2.6.1.-). Catalysed by branched-chain amino acid aminotransferase: CTZ24_19510.
- 2-(3'-Methylthio)propylmalic acid <=> 3-(3'-Methylthio)propylmalic acid (R08624, EC 4.2.1.170). Catalysed by 3-isopropylmalate/(R)-2-methylmalate dehydratase large subunit: leuC.
- Links 2-Oxo-6-methylthiohexanoic acid and Dihomomethionine. 2-Oxo-6-methylthiohexanoic acid + L-Amino acid <=> Dihomomethionine + 2-Oxo acid (R08626, EC 2.6.1.-). Catalysed by branched-chain amino acid aminotransferase: CTZ24_19510.
- 2-(4'-Methylthio)butylmalic acid <=> 3-(4'-Methylthio)butylmalic acid (R08628, EC 4.2.1.170). Catalysed by 3-isopropylmalate/(R)-2-methylmalate dehydratase large subunit: leuC.
- 2-(5'-Methylthio)pentylmalic acid <=> 3-(5'-Methylthio)pentylmalic acid (R08634, EC 4.2.1.170). Catalysed by 3-isopropylmalate/(R)-2-methylmalate dehydratase large subunit: leuC.
- 2-(6'-Methylthio)hexylmalic acid <=> 3-(6'-Methylthio)hexylmalic acid (R08641, EC 4.2.1.170). Catalysed by 3-isopropylmalate/(R)-2-methylmalate dehydratase large subunit: leuC.
- 2-(7'-Methylthio)heptylmalic acid <=> 3-(7'-Methylthio)heptylmalic acid (R08645, EC 4.2.1.170). Catalysed by 3-isopropylmalate/(R)-2-methylmalate dehydratase large subunit: leuC.

[Modules complete in this genome]
- Valine/isoleucine biosynthesis, pyruvate => valine / 2-oxobutanoate => isoleucine (M00019)
- Ornithine biosynthesis, glutamate => ornithine (M00028)
- Citrate cycle, first carbon oxidation, oxaloacetate => 2-oxoglutarate (M00010)
- Citrate cycle, second carbon oxidation, 2-oxoglutarate => oxaloacetate (M00011)
- Leucine biosynthesis, 2-oxoisovalerate => 2-oxoisocaproate (M00432)
- Pyruvate oxidation, pyruvate => acetyl-CoA (M00307)
